aerobic respiration I (cytochrome c) in an organism or community that the file does not name
Subsystem of L_lactis_3A (DriesClose/Validation-PaRMMoSaHN), a genome-scale metabolic model of an organism or community that the file does not name. It holds 19 reactions and 8 genes.

1. quinone reductase (rxn05747_c0), EC 7.1.1.2, 1.6.5.3
   H+ + NADH + Menaquinone 7 => NAD + mql7  (cytosol)
   Genes: EABAIN_00225 or EABAIN_01915

2. NADH:ubiquinone oxidoreductase (rxn06108_c0), EC 7.1.1.2, 1.6.5.3
   H+ + NADH + Q => NAD + QH2  (cytosol)
   Genes: EABAIN_01915 or EABAIN_04430 or EABAIN_04435

3. NADH dehydrogenase (ubiquinone-8 & 3 protons) (periplasm) (rxn08972_c0), EC 7.1.1.2, 1.6.5.3
   5 H+ [cytosol] + NADH [cytosol] + Ubiquinone-8 [cytosol] <=> NAD [cytosol] + 4 H+ [extracellular space] + Ubiquinol-8 [cytosol]
   Genes: EABAIN_01915

4. dihydronicotinamide adenine dinucleotide-coenzyme Q reductase (rxn08975_c0), EC 7.1.1.2, 1.6.5.3
   H+ + NADH + Ubiquinone-8 => NAD + Ubiquinol-8  (cytosol)
   Genes: EABAIN_01915

5. Complex I dehydrogenase (rxn09523_c0), EC 7.1.1.2, 1.6.5.3
   H+ + NADH + Ubiquinone-6 => NAD + Ubiquinol-6  (cytosol)
   Genes: EABAIN_01915

6. NADH dehydrogenase (menaquinone-7 & 4 protons) (rxn13727_c0), EC 7.1.1.2, 1.6.5.3
   5 H+ [cytosol] + NADH [cytosol] + Menaquinone 7 [cytosol] => NAD [cytosol] + 4 H+ [extracellular space] + mql7 [cytosol]
   Genes: EABAIN_01915

7. NADH dehydrogenase (methylmenaquinone-7 & 4 protons) (rxn13729_c0), EC 7.1.1.2, 1.6.5.3
   5 H+ [cytosol] + NADH [cytosol] + methylmenaquinone 7 [cytosol] <=> NAD [cytosol] + 4 H+ [extracellular space] + methymenaquinol 7 [cytosol]
   Genes: EABAIN_01915

8. fumarate reductase (rxn08527_c0), EC 1.3.5.1
   Fumarate + Menaquinol 8 => Succinate + Menaquinone 8  (cytosol)
   Genes: (EABAIN_02060 or EABAIN_06650 or EABAIN_06655) and EABAIN_06000

9. fumarate reductase complex (i.e. FRD, involved in anaerobic respiration, repressed in aerobic respiration) (rxn09272_c0), EC 1.3.5.1
   Succinate + Ubiquinone-8 => Fumarate + Ubiquinol-8  (cytosol)

10. fumarate reductase (rxn08528_c0), EC 1.3.5.1
   Fumarate + 2-Demethylmenaquinol 8 => Succinate + 2-Demethylmenaquinone 8  (cytosol)
   Genes: (EABAIN_02060 or EABAIN_06650 or EABAIN_06655) and EABAIN_06000

11. Succinic dehydrogenase (rxn09417_c0), EC 1.3.5.1
   Succinate + Ubiquinone-6 => Fumarate + Ubiquinol-6  (cytosol)

12. succinate dehydrogenase (menaquinol 7:0 proton) (rxn13706_c0), EC 1.3.5.1
   Fumarate [cytosol] + mql7 [extracellular space] <=> Succinate [cytosol] + Menaquinone 7 [extracellular space]
   Genes: (EABAIN_02060 or EABAIN_06650 or EABAIN_06655) and EABAIN_06000

13. succinate dehydrogenase (methylmenaquinol 7: 0proton) (rxn13707_c0), EC 1.3.5.1
   Fumarate [cytosol] + methymenaquinol 7 [extracellular space] => Succinate [cytosol] + methylmenaquinone 7 [extracellular space]
   Genes: (EABAIN_02060 or EABAIN_06650 or EABAIN_06655) and EABAIN_06000

14. quinone reductase (rxn08976_c0), EC 7.1.1.2, 1.6.5.3
   H+ + NADH + 2-Demethylmenaquinone 8 => NAD + 2-Demethylmenaquinol 8  (cytosol)
   Genes: EABAIN_00225 or EABAIN_01915

15. NADH dehydrogenase (demethylmenaquinone-8 & 3 protons) (periplasm) (rxn08974_c0), EC 7.1.1.2, 1.6.5.3
   NAD [cytosol] + 3 H+ [extracellular space] + 2-Demethylmenaquinol 8 [cytosol] => 4 H+ [cytosol] + NADH [cytosol] + 2-Demethylmenaquinone 8 [cytosol]
   Genes: EABAIN_01915

16. NADH dehydrogenase (demethylmenaquinone-8 & 2.8 protons) (rxn10124_c0), EC 7.1.1.2, 1.6.5.3
   3.8 H+ [cytosol] + NADH [cytosol] + 2-Demethylmenaquinone 8 [cytosol] => NAD [cytosol] + 2.8 H+ [extracellular space] + 2-Demethylmenaquinol 8 [cytosol]
   Genes: EABAIN_01915

17. NADH dehydrogenase (menaquinone-8 & 0 protons) (rxn08971_c0), EC 7.1.1.2, 1.6.5.3
   H+ + NADH + Menaquinone 8 => NAD + Menaquinol 8  (cytosol)
   Genes: EABAIN_01915

18. NADH dehydrogenase (menaquinone-8 & 3 protons) (periplasm) (rxn08973_c0), EC 7.1.1.2, 1.6.5.3
   NAD [cytosol] + 3 H+ [extracellular space] + Menaquinol 8 [cytosol] => 4 H+ [cytosol] + NADH [cytosol] + Menaquinone 8 [cytosol]
   Genes: EABAIN_01915

19. NADH dehydrogenase (menaquinone-8 & 2 protons) (rxn10123_c0), EC 7.1.1.2, 1.6.5.3
   3 H+ [cytosol] + NADH [cytosol] + Menaquinone 8 [cytosol] => NAD [cytosol] + 2 H+ [extracellular space] + Menaquinol 8 [cytosol]
   Genes: EABAIN_01915